Biosynthesis of various plant secondary metabolites - Rossellomorea sp. DA94
KEGG pathway rod00999
Organism: Rossellomorea sp. DA94 (Prokaryotes > Bacteria > Bacilli > Rossellomorea)
Genes are placed on KEGG's reference pathway by orthology. The organism may not use every step.
Only part of this genome's gene assignments is listed here.
Class: Metabolism > Biosynthesis of other secondary metabolites

[Reactions]
  L-Methionine => S-Adenosyl-L-methionine. Orthophosphate + Diphosphate + S-Adenosyl-L-methionine <=> ATP + L-Methionine + H2O (R00177, EC 2.5.1.6). Catalysed by S-adenosylmethionine synthetase: metK (P8596_19285).
  cis-beta-D-Glucosyl-2-hydroxycinnamate => cis-2-Hydroxycinnamate. cis-beta-D-Glucosyl-2-hydroxycinnamate + H2O <=> cis-2-Hydroxycinnamate + D-Glucose (R04998, EC 3.2.1.21). Catalysed by beta-glucosidase: P8596_21450; beta-glucosidase: P8596_02630.
  3-Dehydroshikimate => 3,5-Dehydroshikimate. 3-Dehydroshikimate + NADP+ <=> 3,5-Dehydroshikimate + NADPH + H+ (R12885, EC 1.1.1.25). Catalysed by shikimate dehydrogenase: aroE (P8596_16190).
